lipid IVA biosynthesis (2,3-diamino-2,3-dideoxy-D-glucopyranose-containing) in an organism or community that the file does not name
Subsystem of NM10 (wtscott31/megasphaera-mjr8396c-gem), a genome-scale metabolic model of an organism or community that the file does not name. It holds 3 reactions and 3 genes.

reaction | equation | compartment | EC | gene rule | PMID
UDP-3-O-[(3R)-3-hydroxymyristoyl]-N-acetylglucosamine amidohydrolase | H2O + UDP-3-O-(beta-hydroxymyristoyl)-N-acetylglucosamine <-> Acetate + UDP-3-O-(beta-hydroxymyristoyl)-D-glucosamine | cytosol | 3.5.1.108 | APHY01000030_1_41 | -
UDP-2,3-bis(3-hydroxytetradecanoyl)glucosamine:2,3-bis-(3-hydroxytetradecanoyl)-alpha-D-glucosaminyl-1-phosphate 2,3-bis(3-hydroxytetradecanoyl)-glucosaminyltransferase | UDP-2,3-bis(3-hydroxytetradecanoyl)glucosamine + Lipid X <-> UDP + Lipid A disaccharide | cytosol | 2.4.1.182 | APHY01000030_1_37 | -
ATP:2,3,2',3'-tetrakis(3-hydroxytetradecanoyl)-D-glucosaminyl-beta-D-1,6-glucosaminyl-alpha-phosphate 4-O'-phosphotransferase | ATP + Lipid A disaccharide -> H+ + ADP + Lipid IV(A) | cytosol | 2.7.1.130 | APHY01000030_1_34 | -

Genes: APHY01000030_1_41, APHY01000030_1_37, APHY01000030_1_34